2702.484 (emmamglass/bacterialvaginosis_interactions): Citrate cycle (TCA cycle)
Organism: Gardnerella vaginalis
3 reactions and 4 genes.
The model file names no subsystems; reactions are grouped by the subsystem or pathway that their identifiers have in BiGG, VMH, KEGG or MetaCyc, so a group may be only a fragment of its pathway.
Gene identifiers with a prefix, such as ccv:CCV52592_0433, appear to be sequence matches in KEGG and can belong to other species.

1. Fumarate Hydratase (rxn33856_c), EC 4.2.1.2
   L-Malate <-> Fumarate + H2O  (cytosol)
   Genes: ccv:CCV52592_0433

2. Complex_II (rxn30643_c), EC 1.3.5.1
   Q + Succinate <-> QH2 + Fumarate  (cytosol)
   Genes: gva:HMPREF0424_0636 or gva:HMPREF0424_0867

3. Malate Dehydrogenase (Nad) (rxn34245_c), EC 1.1.1.299, 1.1.1.37
   NAD + L-Malate <-> NADH + Oxaloacetate + H+  (cytosol)
   Genes: gva:HMPREF0424_0584